A KEGG organism pathway
Organism: Halomicrobium mukohataei JP60 (Prokaryotes > Archaea > Methanobacteriota > Halomicrobium)
Derived from the reference map by orthology, which does not show that the pathway is active here.

Reaction sequence 1 (genes listed for only part of it)
1) Acetyl-CoA <=> Acetoacetyl-CoA. 2 Acetyl-CoA <=> CoA + Acetoacetyl-CoA (R00238, EC 2.3.1.9). Catalysed by acetyl-CoA C-acetyltransferase: E5139_01335, E5139_14560.
2) Acetoacetyl-CoA + Acetyl-CoA => (S)-3-Hydroxy-3-methylglutaryl-CoA. (S)-3-Hydroxy-3-methylglutaryl-CoA + CoA <=> Acetyl-CoA + H2O + Acetoacetyl-CoA (R01978, EC 2.3.3.10). Catalysed by hydroxymethylglutaryl-CoA synthase: E5139_11820.
3) (S)-3-Hydroxy-3-methylglutaryl-CoA => (R)-Mevalonate. (R)-Mevalonate + CoA + 2 NADP+ <=> (S)-3-Hydroxy-3-methylglutaryl-CoA + 2 NADPH + 2 H+ (R02082, EC 1.1.1.34). Catalysed by hydroxymethylglutaryl-CoA reductase (NADPH): hmgA (E5139_10630).
4) (R)-Mevalonate => (R)-5-Phosphomevalonate. ATP + (R)-Mevalonate <=> ADP + (R)-5-Phosphomevalonate (R02245, EC 2.7.1.36). Catalysed by mevalonate kinase: mvk (E5139_00305).
5) (R)-5-Phosphomevalonate => trans-Anhydromevalonate 5-phosphate. Reaction R12894. No gene is listed for this step.
6) trans-Anhydromevalonate 5-phosphate => Isopentenyl phosphate. Reaction R12895. No gene is listed for this step.
Alternative to steps 5-6: (R)-5-Phosphomevalonate => Isopentenyl phosphate. (R)-5-Phosphomevalonate + ATP <=> Isopentenyl phosphate + ADP + Orthophosphate + CO2 (R10561, EC 4.1.1.99). Catalysed by phosphomevalonate decarboxylase: E5139_13780.
7) From the product of step 3: (R)-Mevalonate => (R)-Mevalonate 3-phosphate. Reaction R10779. No gene is listed for this step.
8) (R)-Mevalonate 3-phosphate => (R)-Mevalonate 3,5-bisphosphate. Reaction R10780. No gene is listed for this step.
9) (R)-Mevalonate 3,5-bisphosphate => Isopentenyl phosphate. Reaction R10781. No gene is listed for this step.
10) Isopentenyl phosphate => Isopentenyl diphosphate. ATP + Isopentenyl phosphate <=> ADP + Isopentenyl diphosphate (R10093, EC 2.7.4.26). Catalysed by isopentenyl phosphate kinase: E5139_00310.
11) Isopentenyl diphosphate <=> Dimethylallyl diphosphate (R01123, EC 5.3.3.2). Catalysed by isopentenyl-diphosphate Delta-isomerase: E5139_10965.

Reaction sequence 2
1) Dimethylallyl diphosphate + Isopentenyl diphosphate => Geranyl diphosphate. Dimethylallyl diphosphate + Isopentenyl diphosphate <=> Diphosphate + Geranyl diphosphate (R01658, EC 2.5.1.1). Catalysed by geranylgeranyl diphosphate synthase, type I: E5139_00325, E5139_09505.
2) Geranyl diphosphate + Isopentenyl diphosphate => trans,trans-Farnesyl diphosphate. Geranyl diphosphate + Isopentenyl diphosphate <=> Diphosphate + trans,trans-Farnesyl diphosphate (R02003, EC 2.5.1.10). Catalysed by geranylgeranyl diphosphate synthase, type I: E5139_00325, E5139_09505.
3) trans,trans-Farnesyl diphosphate + Isopentenyl diphosphate => Geranylgeranyl diphosphate. trans,trans-Farnesyl diphosphate + Isopentenyl diphosphate <=> Diphosphate + Geranylgeranyl diphosphate (R02061, EC 2.5.1.29). Catalysed by geranylgeranyl diphosphate synthase, type I: E5139_00325, E5139_09505.

Further reactions
trans,trans-Farnesyl diphosphate => di-trans,poly-cis-Undecaprenyl diphosphate. trans,trans-Farnesyl diphosphate + 8 Isopentenyl diphosphate <=> di-trans,poly-cis-Undecaprenyl diphosphate + 8 Diphosphate (R06447, EC 2.5.1.31). Catalysed by undecaprenyl diphosphate synthase: E5139_10860.
Geranylgeranyl diphosphate => tritrans,heptacis-Undecaprenyl diphosphate. Geranylgeranyl diphosphate + 7 Isopentenyl diphosphate <=> 7 Diphosphate + tritrans,heptacis-Undecaprenyl diphosphate (R09730, EC 2.5.1.89). Catalysed by tritrans,polycis-undecaprenyl-diphosphate synthase [geranylgeranyl-diphosphate specific]: uppS (E5139_10865).

This pathway is Terpenoid backbone biosynthesis - Halomicrobium mukohataei JP60.
KEGG pathway halz00900
Class: Metabolism > Metabolism of terpenoids and polyketides

Terpenoids, also known as isoprenoids, are a large class of natural products consisting of isoprene (C5) units. There are two biosynthetic pathways, the mevalonate pathway and the non-mevalonate pathway or the MEP/DOXP pathway, for the terpenoid building blocks: isopentenyl diphosphate (IPP) and dimethylallyl diphosphate (DMAPP). The action of prenyltransferases then generates higher-order building blocks: geranyl diphosphate (GPP), farsenyl diphosphate (FPP), and geranylgeranyl diphosphate (GGPP), which are the precursors of monoterpenoids (C10), sesquiterpenoids (C15), and diterpenoids (C20), respectively. Condensation of these building blocks gives rise to the precursors of sterols (C30) and carotenoids (C40). The MEP/DOXP pathway is absent in higher animals and fungi, but in green plants the MEP/DOXP and mevalonate pathways co-exist in separate cellular compartments. The MEP/DOXP pathway, operating in the plastids, is responsible for the formation of essential oil monoterpenes and linalyl acetate, some sesquiterpenes, diterpenes, and carotenoids and phytol. The mevalonate pathway, operating in the cytosol, gives rise to triterpenes, sterols, and most sesquiterpenes.

Modules complete in this genome
C10-C20 isoprenoid biosynthesis, bacteria (M00364)
C10-C20 isoprenoid biosynthesis, archaea (M00365)
C5 isoprenoid biosynthesis, mevalonate pathway, archaea (M00849)
